Organism: Rattus norvegicus
Category: Metabolic
Propagated by homology from PW018341

## Description
A triglyceride (TG, triacylglycerol, TAG, or triacylglyceride) is an ester derived from glycerol and three fatty acids. Triglycerides are the main constituents of body fat in humans and other animals, as well as vegetable fat. They are also present in the blood to enable the bidirectional transference of adipose fat and blood glucose from the liver, and are a major component of human skin oils. (Wikipedia) De novo biosynthesis of triglycerides is also known as the phosphatidic acid pathway, and it is mainly associated with the liver and adipose tissue. All membrane-localized enzymes are coloured dark green in the image. First, dihydroxyacetone phosphate (or glycerone phosphate) from glycolysis is used by the cytosolic enzyme glycerol-3-phosphate dehydrogenase [NAD(+)] to synthesize sn-glycerol 3-phosphate. Second, the mitochondrial outer membrane enzyme glycerol-3-phosphate acyltransferase esterifies an acyl-group to the sn-1 position of sn-glycerol 3-phosphate to form 1-acyl-sn-glycerol 3-phosphate (lysophosphatidic acid or LPA). The next three steps are localized to the endoplasmic reticulum membrane. The enzyme 1-acyl-sn-glycerol-3-phosphate acyltransferase converts LPA into phosphatidic acid (1,2-diacyl-sn-glycerol 3-phosphate) by esterifying an acyl-group to the sn-2 position of the glycerol backbone. Next, magnesium-dependent phosphatidate phosphatase catalyzes the conversion of phosphatidic acid into diacylglycerol. Last, the enzyme diacylglycerol O-acyltransferase synthesizes triacylglycerol from diacylglycerol and a fatty acyl-CoA.

## Reactions among these elements
1. Dihydroxyacetone phosphate + NADH => Glycerol 3-phosphate + NAD; enzyme: Glycerol-3-phosphate dehydrogenase [NAD(+)], cytoplasmic
2. Pentadecanoyl-CoA + Glycerol 3-phosphate => Coenzyme A + LysoPA(15:0/0:0); enzyme: Glycerol-3-phosphate acyltransferase (Gpat2), glycerol-3-phosphate acyltransferase
3. LysoPA(15:0/0:0) + α-Linolenoyl-CoA => Coenzyme A + PA(15:0/18:3(9Z,12Z,15Z)); enzyme: 1-Acyl-sn-glycerol-3-phosphate acyltransferase
4. PA(15:0/18:3(9Z,12Z,15Z)) + Water => DG(15:0/18:3(9Z,12Z,15Z)/0:0) + Phosphate; enzyme: Phosphatidate phosphatase
5. DG(15:0/18:3(9Z,12Z,15Z)/0:0) + cis-Vaccenoyl-CoA => TG(15:0/18:3(9Z,12Z,15Z)/18:1(11Z)) + Coenzyme A; enzyme: Diacylglycerol O-acyltransferase

## Proteins
Glycerol-3-phosphate dehydrogenase [NAD(+)], cytoplasmic (Gpd1, Q5I0F4)

## Metabolites
cis-Vaccenoyl-CoA; Coenzyme A; DG(15:0/18:3(9Z,12Z,15Z)/0:0); Dihydroxyacetone phosphate; Glycerol 3-phosphate; Hydrogen Ion; LysoPA(15:0/0:0); NAD; NADH; PA(15:0/18:3(9Z,12Z,15Z)); Pentadecanoyl-CoA; Phosphate; TG(15:0/18:3(9Z,12Z,15Z)/18:1(11Z)); Water; α-Linolenoyl-CoA

Pathway: De Novo Triacylglycerol Biosynthesis TG(15:0/18:3(9Z,12Z,15Z)/18:1(11Z)) (PW169662)